Aquificota (hariszaf/metabolic_toy_model): Methane metabolism
Organism: an organism or community that the file does not name
4 reactions and 3 genes.
The model file names no subsystems; reactions are grouped by the subsystem or pathway that their identifiers have in BiGG, VMH, KEGG or MetaCyc, so a group may be only a fragment of its pathway.

1. S-(hydroxymethyl)glutathione synthase, EC 4.4.1.22
   GSH + Formaldehyde ⇌ S-(Hydroxymethyl)glutathione  (cytosol)

2. ATP:D-fructose-6-phosphate 1-phosphotransferase, EC 2.7.1.11
   ATP + D-fructose-6-phosphate → ADP + H+ + D-fructose-1,6-bisphosphate  (cytosol)
   Genes: AAC07573

3. D-Fructose-1,6-bisphosphate 1-phosphohydrolase, EC 3.1.3.11
   H2O + D-fructose-1,6-bisphosphate → Phosphate + D-fructose-6-phosphate  (cytosol)
   Genes: AAC07627

4. D-fructose-1,6-bisphosphate D-glyceraldehyde-3-phosphate-lyase (glycerone-phosphate-forming), EC 4.1.2.13
   D-fructose-1,6-bisphosphate ⇌ Glycerone-phosphate + Glyceraldehyde3-phosphate  (cytosol)
   Genes: AAC07345

Genes: AAC07573, AAC07627, AAC07345